One subsystem of GCA_000828055.2 (dienerlab/2026_strain_course), a genome-scale metabolic model of an organism or community that the file does not name: 14 reactions and 10 genes.

- H2O + Chitobiose => 2 N-Acetyl-D-glucosamine in the cytosol. chitobiose N-acetylglucosaminohydrolase (EC 3.2.1.52), encoded by CP010523_2_3272.
- H2O + GA2 => LacCer + N-Acetyl-D-chondrosamine in the cytosol. beta-D-Galactosyl-1,4-beta-D-glucosylceramide N-acetylhexosaminohydrolase (EC 3.2.1.52), encoded by CP010523_2_3272.
- H2O + N-Acetylmuramoyl-Ala <=> L-Alanine + N-Acetyl-D-muramoate in the cytosol. N-Acetylmuramoyl-Ala amidohydrolase (EC 3.5.1.28), encoded by CP010523_2_1334 or CP010523_2_3473 or CP010523_2_4262 or CP010523_2_4677 or CP010523_2_886.
- H2O + Globoside => N-Acetyl-D-chondrosamine + Trihexosylceramide in the cytosol. Trihexosylceramide N-acetylhexosaminohydrolase (EC 3.2.1.52), encoded by CP010523_2_3272.
- H2O + GM2 => N-Acetyl-D-chondrosamine + GM3 in the cytosol. N-Acetyl-D-galactosaminyl-(N-acetylneuraminyl)-D-galactosyl-D- glucosylceramide N-acetylhexosaminohydrolase (EC 3.2.1.52), encoded by CP010523_2_3272.
- H2O + two disacharide linked murein units, pentapeptide crosslinked tetrapeptide (A2pm->D-ala) (middle of chain) <=> Ala-Ala + two disacharide linked murein units, tripeptide crosslinked tetrapeptide (A2pm->D-ala) (middle of chain) in the cytosol. murein L,D-carboxypeptidase (murein5px4p) (periplasm) (EC 3.4.17.13), encoded by CP010523_2_1517 or CP010523_2_1881 or CP010523_2_2227 or CP010523_2_3421.
- H2O + two linked disacharide pentapeptide murein units (uncrosslinked, middle of chain) <=> Ala-Ala + two linked disacharide pentapeptide and tripeptide murein units (uncrosslinked, middle of chain) in the cytosol. murein L,D-carboxypeptidase (murein5p5p) (periplasm) (EC 3.4.17.13), encoded by CP010523_2_1517 or CP010523_2_1881 or CP010523_2_2227 or CP010523_2_3421.
- H2O + two linked disacharide tetrapeptide murein units (uncrosslinked, middle of chain) <=> D-Alanine + two linked disacharide tetrapeptide and tripeptide murein units (uncrosslinked, middle of chain) in the cytosol. murein L,D-carboxypeptidase (murein4p4p) (periplasm) (EC 3.4.17.13), encoded by CP010523_2_1517 or CP010523_2_1881 or CP010523_2_2227 or CP010523_2_3421.
- H2O + two linked disacharide tetrapeptide and tripeptide murein units (uncrosslinked, middle of chain) <=> D-Alanine + two linked disacharide tripeptide murein units (uncrosslinked, middle of chain) in the cytosol. murein L,D-carboxypeptidase (murein4p3p) (periplasm) (EC 3.4.17.13), encoded by CP010523_2_1517 or CP010523_2_1881 or CP010523_2_2227 or CP010523_2_3421.
- H2O + two disacharide linked murein units, pentapeptide corsslinked tripeptide (A2pm->A2pm) (middle of chain) => Ala-Ala + two disacharide linked murein units, tripeptide crosslinked tripeptide (A2pm->A2pm) (middle of chain) in the cytosol. murein L,D-carboxypeptidase (murein5px3p) (periplasm) (EC 3.4.17.13), encoded by CP010523_2_1517 or CP010523_2_1881 or CP010523_2_2227 or CP010523_2_3421.
- H2O + Chitobiose => 2 N-Acetyl-beta-D-glucosamine in the cytosol. chitobiose N-acetylglucosaminohydrolase (EC 3.2.1.52), encoded by CP010523_2_3272.
- H2O + GA2 => LacCer + N-Acetyl-beta-D-galactosamine in the cytosol. beta-D-Galactosyl-1,4-beta-D-glucosylceramide N-acetylhexosaminohydrolase (EC 3.2.1.52), encoded by CP010523_2_3272.
- H2O + Globoside => Trihexosylceramide + N-Acetyl-beta-D-galactosamine in the cytosol. Trihexosylceramide N-acetylhexosaminohydrolase (EC 3.2.1.52), encoded by CP010523_2_3272.
- H2O + GM2 => GM3 + N-Acetyl-beta-D-galactosamine in the cytosol. N-Acetyl-D-galactosaminyl-(N-acetylneuraminyl)-D-galactosyl-D- glucosylceramide N-acetylhexosaminohydrolase (EC 3.2.1.52), encoded by CP010523_2_3272.

Subsystem: peptidoglycan recycling II